# Cardiolipin Biosynthesis CL(16:0/16:0/18:2(9Z,12Z)/18:1(9Z)) (SMP0027008, PW027885)

Organism: Homo sapiens
Category: Metabolite Pathway / Metabolic

## Reactions
1. NADH + Dihydroxyacetone phosphate + Hydrogen Ion => NAD + Glycerol 3-phosphate; catalysed by Glycerol-3-phosphate dehydrogenase [NAD(+)], cytoplasmic (GPD1)
2. Palmityl-CoA + Glycerol 3-phosphate => Coenzyme A + LPA(16:0/0:0); catalysed by Glycerol-3-phosphate acyltransferase 1, mitochondrial (GPAM)
3. Palmityl-CoA + LPA(16:0/0:0) => Coenzyme A + PA(16:0/16:0); catalysed by 1-acyl-sn-glycerol-3-phosphate acyltransferase epsilon (AGPAT5)
4. Cytidine triphosphate + PA(16:0/16:0) => Pyrophosphate + CDP-DG(16:0/16:0); catalysed by Phosphatidate cytidylyltransferase 2 (CDS2); EC 2.7.7.41
5. Glycerol 3-phosphate + CDP-DG(16:0/16:0) => Cytidine monophosphate + PGP(16:0/16:0); catalysed by CDP-diacylglycerol--glycerol-3-phosphate 3-phosphatidyltransferase, mitochondrial (PGS1); EC 2.7.8.5
6. Water + PGP(16:0/16:0) => PG(16:0/16:0) + Phosphate; catalysed by Phosphatidylglycerophosphatase and protein-tyrosine phosphatase 1 (PTPMT1)
7. CDP-DG(18:2(9Z,12Z)/18:1(9Z)) + PG(16:0/16:0) => Cytidine monophosphate + CL(16:0/16:0/18:2(9Z,12Z)/18:1(9Z)); catalysed by Cardiolipin synthase (CRLS1)

## Linked pathways
Glycolysis via Dihydroxyacetone phosphate

## Proteins
Phosphatidate cytidylyltransferase 2 (CDS2, O95674); Cardiolipin synthase (CRLS1, Q9UJA2); CDP-diacylglycerol--glycerol-3-phosphate 3-phosphatidyltransferase, mitochondrial (PGS1, Q32NB8); Glycerol-3-phosphate acyltransferase 1, mitochondrial (GPAM, Q9HCL2); Glycerol-3-phosphate dehydrogenase [NAD(+)], cytoplasmic (GPD1, P21695); Phosphatidylglycerophosphatase and protein-tyrosine phosphatase 1 (PTPMT1, Q8WUK0); 1-acyl-sn-glycerol-3-phosphate acyltransferase epsilon (AGPAT5, Q9NUQ2)

## Metabolites
CDP-DG(16:0/16:0); CDP-DG(18:2(9Z,12Z)/18:1(9Z)); CL(16:0/16:0/18:2(9Z,12Z)/18:1(9Z)); Coenzyme A; Cytidine monophosphate; Cytidine triphosphate; Dihydroxyacetone phosphate; Glycerol 3-phosphate; Hydrogen Ion; LPA(16:0/0:0); NAD; NADH; PA(16:0/16:0); PG(16:0/16:0); PGP(16:0/16:0); Palmityl-CoA; Phosphate; Pyrophosphate; Water

## Summary
Cardiolipin (CL) is an important component of the inner mitochondrial membrane where it constitutes about 20% of the total lipid composition. It is essential for the optimal function of numerous enzymes that are involved in mitochondrial energy metabolism. (Wikipedia) Cardiolipin biosynthesis occurs mainly in the mitochondria, but there also exists an alternative synthesis route for CDP-diacylglycerol that takes place in the endoplasmic reticulum. This second route may supplement this pathway. All membrane-localized enzymes are coloured dark green in the image. First, dihydroxyacetone phosphate (or glycerone phosphate) from glycolysis is used by the cytosolic enzyme glycerol-3-phosphate dehydrogenase [NAD(+)] to synthesize sn-glycerol 3-phosphate. Second, the mitochondrial outer membrane enzyme glycerol-3-phosphate acyltransferase esterifies an acyl-group to the sn-1 position of sn-glycerol 3-phosphate to form 1-acyl-sn-glycerol 3-phosphate (lysophosphatidic acid or LPA). Third, the enzyme 1-acyl-sn-glycerol-3-phosphate acyltransferase converts LPA into phosphatidic acid (PA or 1,2-diacyl-sn-glycerol 3-phosphate) by esterifying an acyl-group to the sn-2 position of the glycerol backbone. PA is then transferred to the inner mitochondrial membrane to continue cardiolipin synthesis. Fourth, magnesium-dependent phosphatidate cytidylyltransferase catalyzes the conversion of PA into CDP-diacylglycerol. Fifth, CDP-diacylglycerol--glycerol-3-phosphate 3-phosphatidyltransferase synthesizes phosphatidylglycerophosphate (PGP). Sixth, phosphatidylglycerophosphatase and protein-tyrosine phosphatase dephosphorylates PGP to form phosphatidylglycerol (PG). Last, cardiolipin synthase catalyzes the synthesis of cardiolipin by transferring a phosphatidyl group from a second CDP-diacylglycerol to PG. It requires a divalent metal cation cofactor.

## References
PMID 16678169, PMID 21173190, PMID 22409430, PMID 18238778, PMID 16460752, PMID 24549054, PMID 7772607, PMID 14702039, PMID 17974005